One subsystem of Path2Models BMID000000140871, a genome-scale metabolic model of Archaeoglobus fulgidus (strain ATCC 49558 / VC-16 / DSM 4304 / JCM 9628 / NBRC 100126): 27 reactions and 50 genes.
The model assigns no subsystems; reactions are grouped by the KEGG pathway of their KEGG reaction, so a group may be only a fragment of its pathway. Arrows are two-way because the pipeline did not curate directions.

1. L-Cysteine:tRNA(Cys) ligase (AMP-forming), EC 6.1.1.16
   H(+) + ATP + L-cysteine zwitterion + tRNA(Cys) <-> diphosphate(3-) + AMP + L-cysteinyl-tRNA(Cys)  (intracellular)
   Genes: cysS [AF0411] or MetaCyc_GJBC_422_MONOMER

2. O-phospho-L-seryl-tRNACys:hydrogen sulfide 2-aminopropanoate transferase, EC 2.5.1.73
   hydrogen sulfide + O-Phosphoseryl-tRNA(Cys) <-> phosphate + L-cysteinyl-tRNA(Cys)  (intracellular)
   Genes: pscS [AF0028] or pscS [AF0181]

3. L-glutamate:tRNA(Glu) ligase (AMP-forming), EC 6.1.1.17, 6.1.1.24
   ATP + L-glutamate + tRNA(Glu) <-> diphosphate(3-) + AMP + L-glutamyl-tRNA(Glu)  (intracellular)
   Genes: gltX [AF0260] or MetaCyc_GJBC_267_MONOMER

4. Glu-tRNA(Gln):L-glutamine amido-ligase(ADP-forming), EC 6.3.5.7
   H2O + ATP + L-glutamine zwitterion + L-glutamyl-tRNA(Glu) <-> 2 H(+) + ADP + L-glutamate + Gln-tRNA(Gln) + phosphate  (intracellular)
   Genes: gatD [AF0882] or gatE [AF1440] or AF_RS09810 [AF1954] or gatB [AF2116] or gatC [AF2328] or gatA [AF2329] or MetaCyc_GJBC_903_MONOMER or MetaCyc_GJBC_1471_MONOMER or MetaCyc_GJBC_2160_MONOMER or MetaCyc_GJBC_2377_MONOMER

5. L-Glutamine:tRNA(Gln) ligase (AMP-forming), EC 6.1.1.18
   H(+) + diphosphate(3-) + AMP + Gln-tRNA(Gln) <-> ATP + L-glutamine zwitterion + tRNA(Gln)  (intracellular)

6. Asp-tRNA(Asn):L-glutamine amido-ligase (ADP-forming), EC 6.3.5.6
   H2O + ATP + L-glutamine zwitterion + L-aspartyl-tRNA(Asn) <-> 2 H(+) + ADP + L-glutamate + Asn-tRNA(Asn) + phosphate  (intracellular)
   Genes: AF_RS09810 [AF1954] or gatB [AF2116] or gatC [AF2328] or gatA [AF2329] or MetaCyc_GJBC_903_MONOMER or MetaCyc_GJBC_1471_MONOMER

7. L-Asparagine:tRNA(Asn) ligase (AMP-forming), EC 6.1.1.22
   H(+) + diphosphate(3-) + AMP + Asn-tRNA(Asn) <-> L-asparagine zwitterion + ATP + tRNA(Asn)  (intracellular)

8. L-Aspartate:tRNAAsp ligase (AMP-forming), EC 6.1.1.-, 6.1.1.23
   ATP + L-aspartate(1-) + tRNA(Asn) <-> diphosphate(3-) + AMP + L-aspartyl-tRNA(Asn)  (intracellular)
   Genes: MetaCyc_GJBC_942_MONOMER

9. L-Aspartate:tRNA(Asp) ligase (AMP-forming), EC 6.1.1.12, 6.1.1.23
   ATP + L-aspartate(1-) + tRNA(Asp) <-> diphosphate(3-) + AMP + L-aspartyl-tRNA(Asn)  (intracellular)
   Genes: aspS [AF0920] or MetaCyc_GJBC_942_MONOMER

10. L-Isoleucine:tRNA(Ile) ligase (AMP-forming), EC 6.1.1.5
   H(+) + diphosphate(3-) + AMP + L-isoleucyl-tRNA(Ile) <-> L-isoleucine zwitterion + ATP + tRNA(Ile)  (intracellular)
   Genes: ileS [AF0633] or MetaCyc_GJBC_648_MONOMER

11. L-Histidine:tRNA(His) ligase (AMP-forming), EC 6.1.1.21
   H(+) + diphosphate(3-) + AMP + L-histidyl-tRNA(His) <-> L-histidine zwitterion + ATP + tRNA(His)  (intracellular)
   Genes: hisS [AF1642] or MetaCyc_GJBC_1676_MONOMER

12. L-Phenylalanine:tRNA(Ala) ligase (AMP-forming), EC 6.1.1.20
   H(+) + diphosphate(3-) + AMP + L-phenylalanyl-tRNA(Phe) <-> ATP + tRNA(Phe) + L-phenylalanine  (intracellular)
   Genes: pheT [AF1424] or pheS [AF1955] or MetaCyc_GJBC_1455_MONOMER or MetaCyc_GJBC_1991_MONOMER

13. L-Arginine:tRNA(Arg) ligase (AMP-forming), EC 6.1.1.19
   2 H(+) + diphosphate(3-) + AMP + Arg-tRNA(Arg) <-> ATP + L-argininium(1+) + tRNA(Arg)  (intracellular)
   Genes: argS [AF0894] or MetaCyc_GJBC_916_MONOMER

14. glycine:tRNA(Gly) ligase (AMP-forming), EC 6.1.1.14
   H(+) + diphosphate(3-) + AMP + glycyl-tRNA(Gly) <-> glycine + ATP + tRNA(Gly)  (intracellular)
   Genes: glyS [AF0916] or MetaCyc_GJBC_938_MONOMER

15. L-Serine:tRNA(Ser) ligase (AMP-forming), EC 6.1.1.11
   H(+) + diphosphate(3-) + AMP + L-seryl-tRNA(Ser) <-> ATP + L-serine + tRNA(Ser)  (intracellular)
   Genes: serS [AF2035] or MetaCyc_GJBC_2076_MONOMER

16. L-serine:tRNASec ligase (AMP-forming), EC 6.1.1.11
   H(+) + ATP + L-serine + tRNA(Sec) <-> diphosphate(3-) + AMP + L-seryl-tRNA(Sec)  (intracellular)
   Genes: serS [AF2035] or MetaCyc_GJBC_2076_MONOMER

17. L-Methionine:tRNAMet ligase (AMP-forming), EC 6.1.1.10
   H(+) + diphosphate(3-) + AMP + Met-tRNA(Met) <-> ATP + L-methionine zwitterion + tRNA(Met)  (intracellular)
   Genes: metG [AF1453] or MetaCyc_GJBC_1484_MONOMER

18. L-Valine:tRNAVal ligase (AMP-forming), EC 6.1.1.9
   H(+) + diphosphate(3-) + AMP + L-valyl-tRNA(Val) <-> L-valine zwitterion + ATP + tRNA(Val)  (intracellular)
   Genes: valS [AF2224] or MetaCyc_GJBC_2270_MONOMER

19. L-Alanine:tRNA(Ala) ligase (AMP-forming), EC 6.1.1.7
   H(+) + diphosphate(3-) + AMP + Ala-tRNA(Ala) <-> ATP + L-alanine zwitterion + tRNA(Ala)  (intracellular)
   Genes: alaS [AF2255] or MetaCyc_GJBC_2303_MONOMER

20. L-Lysine:tRNALys ligase (AMP-forming), EC 6.1.1.6
   H(+) + ATP + L-lysinium(1+) + MNXM95609 <-> diphosphate(3-) + AMP + L-lysyl-tRNA(Lys)  (intracellular)
   Genes: lysS [AF1216] or MetaCyc_GJBC_1241_MONOMER

21. L-Leucine:tRNA(Leu) ligase (AMP-forming), EC 6.1.1.4
   H(+) + diphosphate(3-) + AMP + Leu-tRNA(Leu) <-> L-leucine zwitterion + ATP + tRNA(Leu)  (intracellular)
   Genes: leuS [AF2421] or MetaCyc_GJBC_2473_MONOMER

22. L-Threonine:tRNA(Thr) ligase (AMP-forming), EC 6.1.1.3
   H(+) + diphosphate(3-) + AMP + L-threonyl-tRNA(Thr) <-> L-threonine zwitterion + ATP + tRNA(Thr)  (intracellular)
   Genes: AF_RS02785 [AF0548] or MetaCyc_GJBC_561_MONOMER

23. L-Tryptophan -tRNA(Trp) ligase (AMP-forming), EC 6.1.1.2
   H(+) + diphosphate(3-) + AMP + L-tryptophyl-tRNA(Trp) <-> ATP + tRNA(Trp) + L-tryptophan zwitterion  (intracellular)
   Genes: AF_RS08520 [AF1694] or MetaCyc_GJBC_1728_MONOMER

24. L-Tyrosine:tRNA(Tyr) ligase (AMP-forming), EC 6.1.1.1
   H(+) + diphosphate(3-) + AMP + L-tyrosyl-tRNA(Tyr) <-> ATP + L-tyrosine zwitterion + tRNA(Tyr)  (intracellular)
   Genes: AF_RS03930 [AF0776] or MetaCyc_GJBC_792_MONOMER

25. L-proline:tRNA(Pro) ligase (AMP-forming), EC 6.1.1.15
   H(+) + diphosphate(3-) + AMP + L-prolyl-tRNA(Pro) <-> L-proline + ATP + tRNA(Pro)  (intracellular)
   Genes: proS [AF1609] or MetaCyc_GJBC_1644_MONOMER

26. O-phospho-L-serine:tRNA(Cys) ligase (AMP-forming), EC 6.1.1.27
   ATP + O-phospho-L-serine + tRNA(Cys) <-> diphosphate(3-) + AMP + O-Phosphoseryl-tRNA(Cys)  (intracellular)
   Genes: sepS [AF0110]

27. L-Glutamate:tRNA(Gln) ligase (AMP-forming), EC 6.1.1.24
   H(+) + ATP + tRNA(Gln) + L-glutamate <-> diphosphate(3-) + AMP + L-glutamyl-tRNA(Glu)  (intracellular)

Genes: gltX, MetaCyc_GJBC_267_MONOMER, ileS, MetaCyc_GJBC_648_MONOMER, hisS, MetaCyc_GJBC_1676_MONOMER, pheT, pheS, MetaCyc_GJBC_1455_MONOMER, MetaCyc_GJBC_1991_MONOMER, argS, MetaCyc_GJBC_916_MONOMER, cysS, MetaCyc_GJBC_422_MONOMER, glyS, MetaCyc_GJBC_938_MONOMER, aspS, MetaCyc_GJBC_942_MONOMER, serS, MetaCyc_GJBC_2076_MONOMER, metG, MetaCyc_GJBC_1484_MONOMER, valS, MetaCyc_GJBC_2270_MONOMER, alaS, MetaCyc_GJBC_2303_MONOMER, lysS, MetaCyc_GJBC_1241_MONOMER, leuS, MetaCyc_GJBC_2473_MONOMER, AF_RS02785, MetaCyc_GJBC_561_MONOMER, AF_RS08520, MetaCyc_GJBC_1728_MONOMER, AF_RS03930, MetaCyc_GJBC_792_MONOMER, proS, MetaCyc_GJBC_1644_MONOMER, gatD, gatE, AF_RS09810, gatB, gatC, gatA, MetaCyc_GJBC_903_MONOMER, MetaCyc_GJBC_1471_MONOMER, MetaCyc_GJBC_2160_MONOMER, MetaCyc_GJBC_2377_MONOMER, pscS, sepS

Subsystem: Aminoacyl-tRNA biosynthesis